One subsystem of 370_genome (pavan-kumar-s/community_modelling), a genome-scale metabolic model of an organism or community that the file does not name: 15 reactions and 2 genes.

- H2O + CELB -> 2 beta-D-Glucose in the cytosol. cellobiose glucohydrolase (EC 3.2.1.21), encoded by NODE_1_227318_228685 or NODE_2_248174_245916.
- H2O + CELB -> 2 D-Glucose in the cytosol. cellobiose glucohydrolase (EC 3.2.1.21), encoded by NODE_1_227318_228685 or NODE_2_248174_245916.
- H2O + alpha-Methyl-D-glucoside <-> D-Glucose + Methanol in the cytosol. beta-glucosidase (methyl-alpha-D-glucoside) (EC 3.2.1.21), encoded by NODE_1_227318_228685 or NODE_2_248174_245916.
- H2O + beta-Methylglucoside <-> D-Glucose + Methanol in the cytosol. beta-glucosidase (EC 3.2.1.21), encoded by NODE_1_227318_228685 or NODE_2_248174_245916.
- H2O + beta-D-Glucosyl-2-coumarinate -> D-Glucose + 2-Coumarinate in the cytosol. beta-D-Glucosyl-2-coumarinate glucohydrolase (EC 3.2.1.21), encoded by NODE_1_227318_228685 or NODE_2_248174_245916.
- H2O + D-Glucoside -> D-Glucose + ROH in the cytosol. D-Glucoside glucohydrolase (EC 3.2.1.21), encoded by NODE_1_227318_228685 or NODE_2_248174_245916.
- H2O + Cyanoglycoside -> D-Glucose + Cyanohydrin in the cytosol. Cyanoglycoside glucohydrolase (EC 3.2.1.21), encoded by NODE_1_227318_228685 or NODE_2_248174_245916.
- H2O + beta-Cellobiose -> 2 beta-D-Glucose in the cytosol. cellobiose glucohydrolase (EC 3.2.1.21), encoded by NODE_1_227318_228685 or NODE_2_248174_245916.
- H2O + alpha-Cellobiose -> 2 ALPHA-D-GLUCOSE in the cytosol. cellobiose glucohydrolase (EC 3.2.1.21), encoded by NODE_1_227318_228685 or NODE_2_248174_245916.
- H2O + Cyanoglycoside -> beta-D-Glucose + Cyanohydrin in the cytosol. Cyanoglycoside glucohydrolase (EC 3.2.1.21), encoded by NODE_1_227318_228685 or NODE_2_248174_245916.
- H2O + Cyanoglycoside -> Cyanohydrin + ALPHA-D-GLUCOSE in the cytosol. Cyanoglycoside glucohydrolase (EC 3.2.1.21), encoded by NODE_1_227318_228685 or NODE_2_248174_245916.
- H2O + beta-D-Glucosyl-2-coumarinate -> beta-D-Glucose + 2-Coumarinate in the cytosol. beta-D-Glucosyl-2-coumarinate glucohydrolase (EC 3.2.1.21), encoded by NODE_1_227318_228685 or NODE_2_248174_245916.
- H2O + beta-D-Glucosyl-2-coumarinate -> 2-Coumarinate + ALPHA-D-GLUCOSE in the cytosol. beta-D-Glucosyl-2-coumarinate glucohydrolase (EC 3.2.1.21), encoded by NODE_1_227318_228685 or NODE_2_248174_245916.
- H2O + Cellulose -> beta-D-Glucose in the cytosol. 1,4-beta-D-Glucan glucohydrolase (EC 3.2.1.21), encoded by NODE_1_227318_228685 or NODE_2_248174_245916.
- 499 H2O + Cellulose-e0 -> 500 D-Glucose in the extracellular space. Extracellular cellulose degradation (EC 3.2.1.21), encoded by NODE_1_227318_228685 or NODE_2_248174_245916.

Genes: NODE_1_227318_228685, NODE_2_248174_245916

Subsystem: cellulose degradation II (fungi)